AGORA2 Campylobacter fetus subsp fetus 006A 0073, a genome-scale metabolic model of Campylobacter fetus subsp fetus 006A 0073: subsystems with one or two reactions

Purine catabolism
- 5-amino-1-(5-phospho-D-ribosyl)imidazole-4-carboxylate + H+ → 5-amino-1-(5-phospho-D-ribosyl)imidazole + CO2 in the cytosol. 5aizc decarboxylase (EC 4.1.1.21), encoded by (unknown gene and AVZ35_RS03185) or AVZ35_RS03185.
- Diphosphate + Xanthosine 5-phosphate ⇌ 5-Phospho-alpha-D-ribose 1-diphosphate + Xanthine in the cytosol. Xanthine phosphoribosyltransferase, reversible (EC 2.4.2.22, 2.4.2.8), encoded by AVZ35_RS05165.

Pentose and glucuronate interconversions
- D-ribulose 5-phosphate(2-) ⇌ D-Arabinose 5-phosphate in the cytosol. arabinose-5-phosphate isomerase (EC 5.3.1.13), encoded by AVZ35_RS02005.
- L-arabinitol + NADP+ ⇌ L-arabinose + H+ + NADPH in the cytosol. L-arabinitol:NADP oxidoreductase (EC 1.1.1.21), encoded by AVZ35_RS05925.

Butanoate metabolism
- crotonoyl-CoA(4-) + H+ + NADH ⇌ Butanoyl-CoA + NAD+ in the cytosol. acyl-CoA dehydrogenase (butanoyl-CoA) (EC 1.3.8.1), encoded by AVZ35_RS03080.

Fatty acid oxidation
- acyl carrier protein + Acetyl-CoA ⇌ Acetyl-ACP + CoA in the cytosol. Acetyl Coenzyme A Acp Transacylase (EC 2.3.1.38), encoded by AVZ35_RS06425 and (AVZ35_RS03635 or AVZ35_RS08750).
- acyl carrier protein + Malonyl-CoA ⇌ CoA + Malonyl-[acyl-carrier protein] in the cytosol. Malonyl Coenzyme A-Acp Transacylase (EC 2.3.1.85), encoded by AVZ35_RS00860.

Glutathione metabolism
- L-cysteinylglycine + H2O → L-cysteine + Glycine in the cytosol. Alanyl Aminopeptidase (Cys-Gly) (EC 3.4.11.1, 3.4.11.2, 3.4.11.23, 3.4.13.-, 3.4.13.18), encoded by AVZ35_RS02510 or AVZ35_RS07690 or AVZ35_RS00810 or AVZ35_RS07235.
- 2 Reduced glutathione + NADP+ ⇌ Oxidized glutathione + H+ + NADPH in the cytosol. glutathione disulfide reductase (EC 1.8.1.7), no gene assigned.

Beta-alanine metabolism
- L-aspartate + H+ → beta-alanine + CO2 in the cytosol. Aspartate 1-Decarboxylase (EC 4.1.1.11, 4.1.1.15), encoded by AVZ35_RS02585.

Aminobenzoate degradation
- Benzamide + H2O → benzoate + Ammonium in the cytosol. Acylamide aminohydrolase (EC 3.5.1.4), encoded by AVZ35_RS02980 or AVZ35_RS02390.

Transport, extracellular
- Benzamide [extracellular space] ⇌ Benzamide [periplasm]. Benzamide diffusion extracellular to periplasm, no gene assigned.

Benzoate degradation
- 2-Carboxy-2,5-dihydro-5-oxofuran-2-acetate + H+ → 5-Oxo-4,5-dihydrofuran-2-acetate + CO2 in the cytosol. 4-carboxymuconolactone decarboxylase (EC 4.1.1.44), encoded by AVZ35_RS01880.

Fructose and mannose metabolism
- D-Fructose 1-phosphate ⇌ Dihydroxyacetone phosphate + D-Glyceraldehyde in the cytosol. D-Fructose 1-Phosphate D-Glyceraldehyde-3-Phosphate-Lyase (EC 4.1.2.13), encoded by AVZ35_RS02890.
- D-Mannose 1-phosphate ⇌ D-Mannose 6-phosphate in the cytosol. Phosphomannomutase (EC 5.4.2.8), encoded by AVZ35_RS05645.

Starch and sucrose metabolism
- CTP + D-Glucose 1-phosphate + H+ ⇌ CDPglucose + Diphosphate in the cytosol. Glucose-1-phosphate cytidylyltransferase (EC 2.7.7.33), encoded by AVZ35_RS02280.

Nucleotide sugar metabolism
- dTTP + D-Glucose 1-phosphate + H+ → dTDP-glucose(2-) + Diphosphate in the cytosol. Glucose-1-Phosphate Thymidylyltransferase (EC 2.7.7.24), no gene assigned.
- dTDP-glucose(2-) → dTDP-4-dehydro-6-deoxy-alpha-D-glucose(2-) + H2O in the cytosol. DTDPglucose 4, 6-Dehydratase (EC 4.2.1.46), encoded by AVZ35_RS05835 or AVZ35_RS02285.

Galactose metabolism
- D-Glucose 1-phosphate + H+ + UTP ⇌ Diphosphate + UDPglucose in the cytosol. UTP-Glucose-1-Phosphate Uridylyltransferase (EC 2.7.7.9), encoded by AVZ35_RS05770.
- UDPglucose ⇌ UDP-D-galactose(2-) in the cytosol. UDPglucose 4-Epimerase (EC 5.1.3.2), encoded by AVZ35_RS05815 or AVZ35_RS02295.

tRNA Charging
- L-Glutamyl-tRNA(Glu) + H+ + NADPH → L-Glutamate 1-semialdehyde + NADP+ + tRNA (Glu) in the cytosol. glutamyl-tRNA reductase (EC 1.2.1.70), encoded by AVZ35_RS04510.
- ATP + L-glutamate + tRNA (Glu) → AMP + L-Glutamyl-tRNA(Glu) + Diphosphate in the cytosol. Glutamyl-tRNA synthetase (EC 6.1.1.17), encoded by AVZ35_RS01130.

Miscellaneous
- CO2 + H2O ⇌ H+ + Bicarbonate in the cytosol. Carboxylic Acid Dissociation (EC 4.2.1.1), encoded by AVZ35_RS01675.

Biosynthesis of siderophore group nonribosomal peptides
- H2O + Isochorismate → 2,3-Dihydro-2,3-dihydroxybenzoate + Pyruvate in the cytosol. isochorismatase (EC 3.3.2.1), encoded by AVZ35_RS01600.

Nitrogen metabolism
- H+ + Nitrous oxide + NADH → H2O + Nitrogen + NAD+ in the cytosol. Nitrogen:(NAD) oxidoreductase (N2O-forming) (EC 1.7.2.4), encoded by AVZ35_RS05405.

Pyrimidine catabolism
- dUMP + H2O → Deoxyuridine + phosphate in the cytosol. 5-Nucleotidase (dUMP) (EC 3.1.3.5, 3.1.3.89), encoded by AVZ35_RS00505.

Oxidative phosphorylation
- H2O + Diphosphate → H+ + 2 phosphate in the cytosol. Inorganic Diphosphatase (EC 3.6.1.1), encoded by AVZ35_RS07845.

Selenoamino acid metabolism
- ATP + H2O + Selenide → AMP + phosphate + Selenophosphate in the cytosol. Selenophosphate Synthase (EC 2.7.9.3), encoded by AVZ35_RS00430.

Sulfur metabolism
- H+ + NADPH + Oxidized thioredoxin ⇌ NADP+ + Reduced thioredoxin in the cytosol. Thioredoxin reductase (EC 1.8.1.9), encoded by AVZ35_RS04630 or AVZ35_RS06140.

Unassigned
- Isocitrate + NADP+ ⇌ oxalatosuccinate(3-) + H+ + NADPH in the cytosol. Isocitrate:NADP+ Oxidoreductase (Decarboxylating) Ec:1.1.1.42, encoded by AVZ35_RS04220.
- oxalatosuccinate(3-) + H+ → 2-Oxoglutarate + CO2 in the cytosol. Oxalosuccinate:NADP+ Oxidoreductase (Decarboxylating) Ec:1.1.1.42, encoded by AVZ35_RS04220.